Cardiolipin Biosynthesis CL(18:0/22:5(4Z,7Z,10Z,13Z,16Z)/22:5(4Z,7Z,10Z,13Z,16Z)/22:6(4Z,7Z,10Z,13Z,16Z,19Z)) (SMP0093787, PW094808)

Organism: Rattus norvegicus
Category: Metabolic

Summary:
Cardiolipin (CL) is an important component of the inner mitochondrial membrane where it constitutes about 20% of the total lipid composition. It is essential for the optimal function of numerous enzymes that are involved in mitochondrial energy metabolism (Wikipedia). Cardiolipin biosynthesis occurs mainly in the mitochondria, but there also exists an alternative synthesis route for CDP-diacylglycerol that takes place in the endoplasmic reticulum. This second route may supplement this pathway. All membrane-localized enzymes are coloured dark green in the image. First, dihydroxyacetone phosphate (or glycerone phosphate) from glycolysis is used by the cytosolic enzyme glycerol-3-phosphate dehydrogenase [NAD(+)] to synthesize sn-glycerol 3-phosphate. Second, the mitochondrial outer membrane enzyme glycerol-3-phosphate acyltransferase esterifies an acyl-group to the sn-1 position of sn-glycerol 3-phosphate to form 1-acyl-sn-glycerol 3-phosphate (lysophosphatidic acid or LPA). Third, the enzyme 1-acyl-sn-glycerol-3-phosphate acyltransferase converts LPA into phosphatidic acid (PA or 1,2-diacyl-sn-glycerol 3-phosphate) by esterifying an acyl-group to the sn-2 position of the glycerol backbone. PA is then transferred to the inner mitochondrial membrane to continue cardiolipin synthesis. Fourth, magnesium-dependent phosphatidate cytidylyltransferase catalyzes the conversion of PA into CDP-diacylglycerol. Fifth, CDP-diacylglycerol--glycerol-3-phosphate 3-phosphatidyltransferase synthesizes phosphatidylglycerophosphate (PGP). Sixth, phosphatidylglycerophosphatase and protein-tyrosine phosphatase dephosphorylates PGP to form phosphatidylglycerol (PG). Last, cardiolipin synthase catalyzes the synthesis of cardiolipin by transferring a phosphatidyl group from a second CDP-diacylglycerol to PG. It requires a divalent metal cation cofactor.

Reactions:
1. NADH + Dihydroxyacetone phosphate + Hydrogen Ion => NAD + Glycerol 3-phosphate; catalysed by Glycerol-3-phosphate dehydrogenase [NAD(+)], cytoplasmic (Gpd1l)
2. Stearoyl-CoA + Glycerol 3-phosphate => Coenzyme A + LPA(18:0/0:0); catalysed by Glycerol-3-phosphate acyltransferase 2, mitochondrial (Gpat2)
3. Osbondoyl-CoA + LPA(18:0/0:0) => Coenzyme A + PA(18:0/22:5(4Z,7Z,10Z,13Z,16Z)); catalysed by 1-acylglycerol-3-phosphate O-acyltransferase 1
4. Transport: PA(18:0/22:5(4Z,7Z,10Z,13Z,16Z)) [Mitochondrial Outer Membrane] => PA(18:0/22:5(4Z,7Z,10Z,13Z,16Z)) [Mitochondrial Inner Membrane]
5. Cytidine triphosphate + PA(18:0/22:5(4Z,7Z,10Z,13Z,16Z)) => CDP-DG(18:0/22:5(4Z,7Z,10Z,13Z,16Z)) + Pyrophosphate; catalysed by Phosphatidate cytidylyltransferase (Cds2); EC 2.7.7.41
6. CDP-DG(18:0/22:5(4Z,7Z,10Z,13Z,16Z)) + Glycerol 3-phosphate => Cytidine monophosphate + PGP(18:0/22:5(4Z,7Z,10Z,13Z,16Z)); catalysed by CDP-diacylglycerol--glycerol-3-phosphate 3-phosphatidyltransferase (Pgs1); EC 2.7.8.5
7. Water + PGP(18:0/22:5(4Z,7Z,10Z,13Z,16Z)) => PG(18:0/22:5(4Z,7Z,10Z,13Z,16Z)) + Phosphate; catalysed by Phosphatidylglycerophosphatase and protein-tyrosine phosphatase 1 (Ptpmt1)
8. PG(18:0/22:5(4Z,7Z,10Z,13Z,16Z)) + CDP-DG(22:5(4Z,7Z,10Z,13Z,16Z)/22:6(4Z,7Z,10Z,13Z,16Z,19Z)) => Cytidine monophosphate + CL(18:0/22:5(4Z,7Z,10Z,13Z,16Z)/22:5(4Z,7Z,10Z,13Z,16Z)/22:6(4Z,7Z,10Z,13Z,16Z,19Z)); catalysed by Cardiolipin synthase (CMP-forming) (Crls1)

Linked pathways:
Glycolysis via Dihydroxyacetone phosphate

Proteins:
Phosphatidate cytidylyltransferase (Cds2, G3V8W2); Phosphatidylglycerophosphatase and protein-tyrosine phosphatase 1 (Ptpmt1, G3V7B6); CDP-diacylglycerol--glycerol-3-phosphate 3-phosphatidyltransferase (Pgs1, D4A5W8); Cardiolipin synthase (CMP-forming) (Crls1, Q5U2V5); Glycerol-3-phosphate dehydrogenase [NAD(+)] (Gpd1l, D3ZAP9); Glycerol-3-phosphate acyltransferase 2, mitochondrial (Gpat2, D3ZI76); 1-acylglycerol-3-phosphate O-acyltransferase 1

Metabolites:
CDP-DG(18:0/22:5(4Z,7Z,10Z,13Z,16Z)); CDP-DG(22:5(4Z,7Z,10Z,13Z,16Z)/22:6(4Z,7Z,10Z,13Z,16Z,19Z)); CL(18:0/22:5(4Z,7Z,10Z,13Z,16Z)/22:5(4Z,7Z,10Z,13Z,16Z)/22:6(4Z,7Z,10Z,13Z,16Z,19Z)); Coenzyme A; Cytidine monophosphate; Cytidine triphosphate; Dihydroxyacetone phosphate; Glycerol 3-phosphate; Hydrogen Ion; LPA(18:0/0:0); NAD; NADH; Osbondoyl-CoA; PA(18:0/22:5(4Z,7Z,10Z,13Z,16Z)); PG(18:0/22:5(4Z,7Z,10Z,13Z,16Z)); PGP(18:0/22:5(4Z,7Z,10Z,13Z,16Z)); Phosphate; Pyrophosphate; Stearoyl-CoA; Water